Pathway: Steroid biosynthesis - Halobacterium sp. BOL4-2
KEGG pathway habo00100
Organism: Halobacterium sp. BOL4-2 (Prokaryotes > Archaea > Methanobacteriota > Halobacterium)
The steps and any description are KEGG's general ones. This genome's genes are matched to them by orthology.
Only part of this genome's gene assignments is listed here.
Class: Metabolism > Lipid metabolism

## Reactions
trans,trans-Farnesyl diphosphate => Presqualene diphosphate. 2 trans,trans-Farnesyl diphosphate <=> Diphosphate + Presqualene diphosphate (R00702, EC 2.5.1.21). Catalysed by farnesyl-diphosphate farnesyltransferase: JRZ79_02620.
Presqualene diphosphate => Squalene. Presqualene diphosphate + NADPH + H+ <=> Diphosphate + Squalene + NADP+ (R02872, EC 2.5.1.21). Catalysed by farnesyl-diphosphate farnesyltransferase: JRZ79_02620.
